Pathway: Biosynthesis of amino acids - Xanthomonas hydrangeae
KEGG pathway xhd01230
Organism: Xanthomonas hydrangeae (Prokaryotes > Bacteria > other Gammaproteobacteria > Xanthomonas)
Genes are placed on KEGG's reference pathway by orthology. The organism may not use every step.
Class: Pathway map

This map presents a modular architecture of the biosynthesis pathways of twenty amino acids, which may be viewed as consisting of the core part and its extensions. The core part is the KEGG module for conversion of three-carbon compounds from glyceraldehyde-3P to pyruvate, together with the pathways around serine and glycine. This KEGG module is the most conserved one in the KEGG MODULE database and is found in almost all the completely sequenced genomes. The extensions are the pathways containing the reaction modules RM001, RM033, RM032, and RM002 for biosynthesis of branched-chain amino acids (left) and basic amino acids (bottom), and the pathways for biosynthesis of histidine and aromatic amino acids (top right). It is interesting to note that the so-called essential amino acids that cannot be synthesized in human and other organisms generally appear in these extensions. Furthermore, the bottom extension of basic amino acids appears to be most divergent containing multiple pathways for lysine biosynthesis and multiple gene sets for arginine biosynthesis.

[Valine/isoleucine biosynthesis, pyruvate => valine / 2-oxobutanoate => isoleucine (module M00019, complete in this genome)]
1) Pyruvate => (S)-2-Acetolactate. (S)-2-Acetolactate + CO2 <=> 2 Pyruvate (R00226, EC 2.2.1.6). Catalysed by acetolactate synthase I/II/III large subunit: ilvG (LMG31886_09180); acetolactate synthase II small subunit: LMG31886_09170.
2) (S)-2-Acetolactate <=> 3-Hydroxy-3-methyl-2-oxobutanoic acid (R05071, EC 1.1.1.86). Catalysed by ketol-acid reductoisomerase: ilvC (LMG31886_09190).
3) 3-Hydroxy-3-methyl-2-oxobutanoic acid => (R)-2,3-Dihydroxy-3-methylbutanoate. (R)-2,3-Dihydroxy-3-methylbutanoate + NADP+ <=> 3-Hydroxy-3-methyl-2-oxobutanoic acid + NADPH + H+ (R04440, EC 1.1.1.86). Catalysed by ketol-acid reductoisomerase: ilvC.
* Alternative to steps 2-3: (S)-2-Acetolactate => (R)-2,3-Dihydroxy-3-methylbutanoate. (R)-2,3-Dihydroxy-3-methylbutanoate + NADP+ <=> (S)-2-Acetolactate + NADPH + H+ (R04439, EC 1.1.1.86). Catalysed by ketol-acid reductoisomerase: ilvC.
4) (R)-2,3-Dihydroxy-3-methylbutanoate => 3-Methyl-2-oxobutanoic acid. (R)-2,3-Dihydroxy-3-methylbutanoate <=> 3-Methyl-2-oxobutanoic acid + H2O (R04441, EC 4.2.1.9). Catalysed by dihydroxy-acid dehydratase: ilvD (LMG31886_03880).
5) 3-Methyl-2-oxobutanoic acid <=> L-Valine. L-Valine + 2-Oxoglutarate <=> 3-Methyl-2-oxobutanoic acid + L-Glutamate (R01214, EC 2.6.1.42). Catalysed by branched-chain amino acid aminotransferase: ilvE (LMG31886_34190).
6) New starting compound: 2-Oxobutanoate => (S)-2-Aceto-2-hydroxybutanoate. Pyruvate + 2-Oxobutanoate <=> (S)-2-Aceto-2-hydroxybutanoate + CO2 (R08648, EC 2.2.1.6). Catalysed by acetolactate synthase I/II/III large subunit: ilvG; acetolactate synthase II small subunit: LMG31886_09170.
7) (S)-2-Aceto-2-hydroxybutanoate <=> (R)-3-Hydroxy-3-methyl-2-oxopentanoate (R05069, EC 1.1.1.86). Catalysed by ketol-acid reductoisomerase: ilvC.
8) (R)-3-Hydroxy-3-methyl-2-oxopentanoate => (R)-2,3-Dihydroxy-3-methylpentanoate. (R)-2,3-Dihydroxy-3-methylpentanoate + NADP+ <=> (R)-3-Hydroxy-3-methyl-2-oxopentanoate + NADPH + H+ (R05068, EC 1.1.1.86). Catalysed by ketol-acid reductoisomerase: ilvC.
9) (R)-2,3-Dihydroxy-3-methylpentanoate => (S)-3-Methyl-2-oxopentanoic acid. (R)-2,3-Dihydroxy-3-methylpentanoate <=> (S)-3-Methyl-2-oxopentanoic acid + H2O (R05070, EC 4.2.1.9). Catalysed by dihydroxy-acid dehydratase: ilvD.
10) (S)-3-Methyl-2-oxopentanoic acid <=> L-Isoleucine. L-Isoleucine + 2-Oxoglutarate <=> (S)-3-Methyl-2-oxopentanoic acid + L-Glutamate (R02199, EC 2.6.1.42). Catalysed by branched-chain amino acid aminotransferase: ilvE.

[Lysine biosynthesis, succinyl-DAP pathway, aspartate => lysine (module M00016, complete in this genome)]
1) L-Aspartate => 4-Phospho-L-aspartate. ATP + L-Aspartate <=> ADP + 4-Phospho-L-aspartate (R00480, EC 2.7.2.4). Catalysed by bifunctional aspartokinase / homoserine dehydrogenase 1: thrA (LMG31886_24850); bifunctional diaminopimelate decarboxylase / aspartate kinase: lysA (LMG31886_14420).
2) 4-Phospho-L-aspartate => L-Aspartate 4-semialdehyde. L-Aspartate 4-semialdehyde + Orthophosphate + NADP+ <=> 4-Phospho-L-aspartate + NADPH + H+ (R02291, EC 1.2.1.11). Catalysed by aspartate-semialdehyde dehydrogenase: asd2 (LMG31886_16220).
3) L-Aspartate 4-semialdehyde => (2S,4S)-4-Hydroxy-2,3,4,5-tetrahydrodipicolinate. L-Aspartate 4-semialdehyde + Pyruvate <=> (2S,4S)-4-Hydroxy-2,3,4,5-tetrahydrodipicolinate + H2O (R10147, EC 4.3.3.7). Catalysed by 4-hydroxy-tetrahydrodipicolinate synthase: dapA_2 (LMG31886_25490).
4) (2S,4S)-4-Hydroxy-2,3,4,5-tetrahydrodipicolinate => 2,3,4,5-Tetrahydrodipicolinate. 2,3,4,5-Tetrahydrodipicolinate + NAD+ + H2O <=> (2S,4S)-4-Hydroxy-2,3,4,5-tetrahydrodipicolinate + NADH + H+ (R04198, EC 1.17.1.8). Catalysed by 4-hydroxy-tetrahydrodipicolinate reductase: dapB (LMG31886_24460). Alternatively: 2,3,4,5-Tetrahydrodipicolinate + NADP+ + H2O <=> (2S,4S)-4-Hydroxy-2,3,4,5-tetrahydrodipicolinate + NADPH + H+ (R04199, EC 1.17.1.8). Catalysed by 4-hydroxy-tetrahydrodipicolinate reductase: dapB.
5) 2,3,4,5-Tetrahydrodipicolinate => N-Succinyl-2-L-amino-6-oxoheptanedioate. Succinyl-CoA + 2,3,4,5-Tetrahydrodipicolinate + H2O <=> CoA + N-Succinyl-2-L-amino-6-oxoheptanedioate (R04365, EC 2.3.1.117). Catalysed by 2,3,4,5-tetrahydropyridine-2,6-dicarboxylate N-succinyltransferase: dapD (LMG31886_28810).
6) N-Succinyl-2-L-amino-6-oxoheptanedioate => N-Succinyl-LL-2,6-diaminoheptanedioate. N-Succinyl-LL-2,6-diaminoheptanedioate + 2-Oxoglutarate <=> N-Succinyl-2-L-amino-6-oxoheptanedioate + L-Glutamate (R04475, EC 2.6.1.17). Catalysed by acetylornithine/N-succinyldiaminopimelate aminotransferase: aruC (LMG31886_09520).
7) N-Succinyl-LL-2,6-diaminoheptanedioate => LL-2,6-Diaminoheptanedioate. N-Succinyl-LL-2,6-diaminoheptanedioate + H2O <=> Succinate + LL-2,6-Diaminoheptanedioate (R02734, EC 3.5.1.18). Catalysed by succinyl-diaminopimelate desuccinylase: dapE (LMG31886_28780).
8) LL-2,6-Diaminoheptanedioate <=> meso-2,6-Diaminoheptanedioate (R02735, EC 5.1.1.7). Catalysed by diaminopimelate epimerase: dcsC (LMG31886_07460).
9) meso-2,6-Diaminoheptanedioate => L-Lysine. meso-2,6-Diaminoheptanedioate <=> L-Lysine + CO2 (R00451, EC 4.1.1.20). Catalysed by diaminopimelate decarboxylase: sbnH (LMG31886_11720); bifunctional diaminopimelate decarboxylase / aspartate kinase: lysA.

[Histidine biosynthesis, PRPP => histidine (module M00026, complete in this genome)]
1) 5-Phospho-alpha-D-ribose 1-diphosphate => 1-(5-Phospho-D-ribosyl)-ATP. 1-(5-Phospho-D-ribosyl)-ATP + Diphosphate <=> ATP + 5-Phospho-alpha-D-ribose 1-diphosphate (R01071, EC 2.4.2.17). Catalysed by ATP phosphoribosyltransferase: hisG (LMG31886_24770).
2) 1-(5-Phospho-D-ribosyl)-ATP => Phosphoribosyl-AMP. 1-(5-Phospho-D-ribosyl)-ATP + H2O <=> Phosphoribosyl-AMP + Diphosphate (R04035, EC 3.6.1.31). Catalysed by phosphoribosyl-AMP cyclohydrolase / phosphoribosyl-ATP pyrophosphohydrolase: hisI (LMG31886_24700).
3) Phosphoribosyl-AMP => 5-(5-Phospho-D-ribosylaminoformimino)-1-(5-phosphoribosyl)-imidazole-4-carboxamide. Phosphoribosyl-AMP + H2O <=> 5-(5-Phospho-D-ribosylaminoformimino)-1-(5-phosphoribosyl)-imidazole-4-carboxamide (R04037, EC 3.5.4.19). Catalysed by phosphoribosyl-AMP cyclohydrolase / phosphoribosyl-ATP pyrophosphohydrolase: hisI.
4) 5-(5-Phospho-D-ribosylaminoformimino)-1-(5-phosphoribosyl)-imidazole-4-carboxamide <=> N-(5'-Phospho-D-1'-ribulosylformimino)-5-amino-1-(5''-phospho-D-ribosyl)-4-imidazolecarboxamide (R04640, EC 5.3.1.16). Catalysed by phosphoribosylformimino-5-aminoimidazole carboxamide ribotide isomerase: hisA (LMG31886_24720).
5) N-(5'-Phospho-D-1'-ribulosylformimino)-5-amino-1-(5''-phospho-D-ribosyl)-4-imidazolecarboxamide => D-erythro-1-(Imidazol-4-yl)glycerol 3-phosphate. N-(5'-Phospho-D-1'-ribulosylformimino)-5-amino-1-(5''-phospho-D-ribosyl)-4-imidazolecarboxamide + L-Glutamine <=> D-erythro-1-(Imidazol-4-yl)glycerol 3-phosphate + 1-(5'-Phosphoribosyl)-5-amino-4-imidazolecarboxamide + L-Glutamate (R04558, EC 4.3.2.10). Catalysed by imidazole glycerol-phosphate synthase subunit HisF: hisF (LMG31886_24710); imidazole glycerol-phosphate synthase subunit HisH: hisH (LMG31886_24730).
6) D-erythro-1-(Imidazol-4-yl)glycerol 3-phosphate => 3-(Imidazol-4-yl)-2-oxopropyl phosphate. D-erythro-1-(Imidazol-4-yl)glycerol 3-phosphate <=> 3-(Imidazol-4-yl)-2-oxopropyl phosphate + H2O (R03457, EC 4.2.1.19). Catalysed by imidazoleglycerol-phosphate dehydratase / histidinol-phosphatase: hisB (LMG31886_24740).
7) 3-(Imidazol-4-yl)-2-oxopropyl phosphate => L-Histidinol phosphate. L-Histidinol phosphate + 2-Oxoglutarate <=> 3-(Imidazol-4-yl)-2-oxopropyl phosphate + L-Glutamate (R03243, EC 2.6.1.9). Catalysed by histidinol-phosphate aminotransferase: hisC_1 (LMG31886_09580), hisC_2 (LMG31886_24750), hisC_3 (LMG31886_27100).
8) L-Histidinol phosphate => L-Histidinol. L-Histidinol phosphate + H2O <=> L-Histidinol + Orthophosphate (R03013, EC 3.1.3.15). Catalysed by imidazoleglycerol-phosphate dehydratase / histidinol-phosphatase: hisB.
9) L-Histidinol => L-Histidinal. L-Histidinol + NAD+ <=> L-Histidinal + NADH + H+ (R03012, EC 1.1.1.23). Catalysed by histidinol dehydrogenase: hisD (LMG31886_24760).
10) L-Histidinal => L-Histidine. L-Histidinal + H2O + NAD+ <=> L-Histidine + NADH + H+ (R01163, EC 1.1.1.23). Catalysed by histidinol dehydrogenase: hisD.

[Arginine biosynthesis, glutamate => acetylcitrulline => arginine (module M00845, complete in this genome)]
1) L-Glutamate => N-Acetyl-L-glutamate. Acetyl-CoA + L-Glutamate <=> CoA + N-Acetyl-L-glutamate (R00259, EC 2.3.1.1). Catalysed by bifunctional N-acetylglutamate synthase/kinase: argB (LMG31886_19260).
2) N-Acetyl-L-glutamate => N-Acetyl-L-glutamate 5-phosphate. ATP + N-Acetyl-L-glutamate <=> ADP + N-Acetyl-L-glutamate 5-phosphate (R02649, EC 2.7.2.8). Catalysed by bifunctional N-acetylglutamate synthase/kinase: argB.
3) N-Acetyl-L-glutamate 5-phosphate => N-Acetyl-L-glutamate 5-semialdehyde. N-Acetyl-L-glutamate 5-semialdehyde + Orthophosphate + NADP+ <=> N-Acetyl-L-glutamate 5-phosphate + NADPH + H+ (R03443, EC 1.2.1.38). Catalysed by N-acetyl-gamma-glutamyl-phosphate reductase: argC (LMG31886_19280).
4) N-Acetyl-L-glutamate 5-semialdehyde => N-Acetylornithine. N-Acetylornithine + 2-Oxoglutarate <=> N-Acetyl-L-glutamate 5-semialdehyde + L-Glutamate (R02283, EC 2.6.1.11). Catalysed by acetylornithine/N-succinyldiaminopimelate aminotransferase: aruC.
5) N-Acetylornithine + Carbamoyl phosphate => N-Acetyl-L-citrulline. Carbamoyl phosphate + N-Acetylornithine <=> Orthophosphate + N-Acetyl-L-citrulline (R07245, EC 2.1.3.9). Catalysed by N-acetylornithine carbamoyltransferase: argF' (LMG31886_19220).
6) N-Acetyl-L-citrulline => L-Citrulline. N-Acetyl-L-citrulline + H2O <=> Acetate + L-Citrulline (R09107, EC 3.5.1.16). Catalysed by acetylornithine deacetylase: argE' (LMG31886_19250).
7) L-Citrulline + L-Aspartate => N-(L-Arginino)succinate. ATP + L-Citrulline + L-Aspartate <=> AMP + Diphosphate + N-(L-Arginino)succinate (R01954, EC 6.3.4.5). Catalysed by argininosuccinate synthase: argG (LMG31886_19240).
8) N-(L-Arginino)succinate => L-Arginine + Fumarate. N-(L-Arginino)succinate <=> Fumarate + L-Arginine (R01086, EC 4.3.2.1). Catalysed by argininosuccinate lyase: argH (LMG31886_19290).

[Shikimate pathway, phosphoenolpyruvate + erythrose-4P => chorismate (module M00022, complete in this genome)]
1) Phosphoenolpyruvate + D-Erythrose 4-phosphate => 2-Dehydro-3-deoxy-D-arabino-heptonate 7-phosphate. Phosphoenolpyruvate + D-Erythrose 4-phosphate + H2O <=> 2-Dehydro-3-deoxy-D-arabino-heptonate 7-phosphate + Orthophosphate (R01826, EC 2.5.1.54). Catalysed by 3-deoxy-7-phosphoheptulonate synthase: aroG (LMG31886_06300), aroH (LMG31886_33480).
2) 2-Dehydro-3-deoxy-D-arabino-heptonate 7-phosphate => 3-Dehydroquinate. 2-Dehydro-3-deoxy-D-arabino-heptonate 7-phosphate <=> 3-Dehydroquinate + Orthophosphate (R03083, EC 4.2.3.4). Catalysed by 3-dehydroquinate synthase: aroB (LMG31886_13440).
3) 3-Dehydroquinate => 3-Dehydroshikimate. 3-Dehydroquinate <=> 3-Dehydroshikimate + H2O (R03084, EC 4.2.1.10). Catalysed by 3-dehydroquinate dehydratase I: LMG31886_43050; 3-dehydroquinate dehydratase II: aroQ1 (LMG31886_06040).
4) 3-Dehydroshikimate => Shikimate. Shikimate + NADP+ <=> 3-Dehydroshikimate + NADPH + H+ (R02413, EC 1.1.1.25). Catalysed by shikimate dehydrogenase: aroE (LMG31886_41470).
5) Shikimate => Shikimate 3-phosphate. ATP + Shikimate <=> ADP + Shikimate 3-phosphate (R02412, EC 2.7.1.71). Catalysed by shikimate kinase: aroK (LMG31886_13450).
6) Shikimate 3-phosphate => 5-O-(1-Carboxyvinyl)-3-phosphoshikimate. Phosphoenolpyruvate + Shikimate 3-phosphate <=> Orthophosphate + 5-O-(1-Carboxyvinyl)-3-phosphoshikimate (R03460, EC 2.5.1.19). Catalysed by 3-phosphoshikimate 1-carboxyvinyltransferase: aroA (LMG31886_26860).
7) 5-O-(1-Carboxyvinyl)-3-phosphoshikimate => Chorismate. 5-O-(1-Carboxyvinyl)-3-phosphoshikimate <=> Chorismate + Orthophosphate (R01714, EC 4.2.3.5). Catalysed by chorismate synthase: aroC (LMG31886_16200).

[Tryptophan biosynthesis, chorismate => tryptophan (module M00023, complete in this genome)]
1) Chorismate => Anthranilate. Chorismate + Ammonia <=> Anthranilate + Pyruvate + H2O (R00985, EC 4.1.3.27). Catalysed by anthranilate synthase component I: trpE (LMG31886_05230); anthranilate synthase component II: trpG (LMG31886_05600). Alternatively: Chorismate + L-Glutamine <=> Anthranilate + Pyruvate + L-Glutamate (R00986, EC 4.1.3.27). Catalysed by anthranilate synthase component I: trpE; anthranilate synthase component II: trpG.
2) Anthranilate => N-(5-Phospho-D-ribosyl)anthranilate. N-(5-Phospho-D-ribosyl)anthranilate + Diphosphate <=> Anthranilate + 5-Phospho-alpha-D-ribose 1-diphosphate (R01073, EC 2.4.2.18). Catalysed by anthranilate phosphoribosyltransferase: trpD (LMG31886_05620).
3) N-(5-Phospho-D-ribosyl)anthranilate <=> 1-(2-Carboxyphenylamino)-1-deoxy-D-ribulose 5-phosphate (R03509, EC 5.3.1.24). Catalysed by phosphoribosylanthranilate isomerase: trpF (LMG31886_16260).
4) 1-(2-Carboxyphenylamino)-1-deoxy-D-ribulose 5-phosphate => Indoleglycerol phosphate. 1-(2-Carboxyphenylamino)-1-deoxy-D-ribulose 5-phosphate <=> Indoleglycerol phosphate + CO2 + H2O (R03508, EC 4.1.1.48). Catalysed by indole-3-glycerol phosphate synthase: trpC (LMG31886_05630).
5) Indoleglycerol phosphate => L-Tryptophan. L-Serine + Indoleglycerol phosphate <=> L-Tryptophan + D-Glyceraldehyde 3-phosphate + H2O (R02722, EC 4.2.1.20). Catalysed by tryptophan synthase alpha chain: trpA (LMG31886_16300); tryptophan synthase beta chain: trpB (LMG31886_16280).

[Glycolysis, core module involving three-carbon compounds (module M00002, complete in this genome)]
1) Glycerone phosphate <=> D-Glyceraldehyde 3-phosphate. D-Glyceraldehyde 3-phosphate <=> Glycerone phosphate (R01015, EC 5.3.1.1). Catalysed by triosephosphate isomerase (TIM): tpiA (LMG31886_16390).
2) D-Glyceraldehyde 3-phosphate <=> 3-Phospho-D-glyceroyl phosphate. D-Glyceraldehyde 3-phosphate + Orthophosphate + NAD+ <=> 3-Phospho-D-glyceroyl phosphate + NADH + H+ (R01061, EC 1.2.1.12). Catalysed by glyceraldehyde 3-phosphate dehydrogenase (phosphorylating): gapA (LMG31886_10340).
3) 3-Phospho-D-glyceroyl phosphate <=> 3-Phospho-D-glycerate. ATP + 3-Phospho-D-glycerate <=> ADP + 3-Phospho-D-glyceroyl phosphate (R01512, EC 2.7.2.3). Catalysed by phosphoglycerate kinase: pgk (LMG31886_10380).
4) 3-Phospho-D-glycerate <=> 2-Phospho-D-glycerate. 2-Phospho-D-glycerate <=> 3-Phospho-D-glycerate (R01518, EC 5.4.2.11). Catalysed by 2,3-bisphosphoglycerate-dependent phosphoglycerate mutase: gpmA_1 (LMG31886_14720).
5) 2-Phospho-D-glycerate <=> Phosphoenolpyruvate. 2-Phospho-D-glycerate <=> Phosphoenolpyruvate + H2O (R00658, EC 4.2.1.11). Catalysed by enolase 1/2/3: eno (LMG31886_25900).
6) Phosphoenolpyruvate => Pyruvate. ATP + Pyruvate <=> ADP + Phosphoenolpyruvate (R00200, EC 2.7.1.40). Catalysed by pyruvate kinase: pykA (LMG31886_10400).

[Threonine biosynthesis, aspartate => homoserine => threonine (module M00018, complete in this genome)]
1) L-Aspartate => 4-Phospho-L-aspartate. Reaction R00480 (thrA, lysA), as in step 1 of module M00016.
2) 4-Phospho-L-aspartate => L-Aspartate 4-semialdehyde. Reaction R02291 (asd2), as in step 2 of module M00016.
3) L-Aspartate 4-semialdehyde => L-Homoserine. L-Homoserine + NAD+ <=> L-Aspartate 4-semialdehyde + NADH + H+ (R01773, EC 1.1.1.3). Catalysed by homoserine dehydrogenase: LMG31886_13100; bifunctional aspartokinase / homoserine dehydrogenase 1: thrA. Alternatively: L-Homoserine + NADP+ <=> L-Aspartate 4-semialdehyde + NADPH + H+ (R01775, EC 1.1.1.3). Catalysed by homoserine dehydrogenase: LMG31886_13100; bifunctional aspartokinase / homoserine dehydrogenase 1: thrA.
4) L-Homoserine => O-Phospho-L-homoserine. ATP + L-Homoserine <=> ADP + O-Phospho-L-homoserine (R01771, EC 2.7.1.39). Catalysed by homoserine kinase: thrB (LMG31886_24840).
5) O-Phospho-L-homoserine => L-Threonine. O-Phospho-L-homoserine + H2O <=> L-Threonine + Orthophosphate (R01466, EC 4.2.3.1). Catalysed by threonine synthase: thrC (LMG31886_24820).

[Pentose phosphate pathway, non-oxidative phase, fructose-6P => ribose-5P (module M00007, complete in this genome)]
1) D-Fructose 6-phosphate + D-Glyceraldehyde 3-phosphate <=> D-Erythrose 4-phosphate + D-Xylulose 5-phosphate (R01067, EC 2.2.1.1). Catalysed by transketolase: tktA (LMG31886_10090).
2) D-Erythrose 4-phosphate + D-Fructose 6-phosphate <=> Sedoheptulose 7-phosphate + D-Glyceraldehyde 3-phosphate. Sedoheptulose 7-phosphate + D-Glyceraldehyde 3-phosphate <=> D-Erythrose 4-phosphate + D-Fructose 6-phosphate (R08575, EC 2.2.1.2). Catalysed by transaldolase: tal (LMG31886_34380).
3) Sedoheptulose 7-phosphate + D-Glyceraldehyde 3-phosphate <=> D-Ribose 5-phosphate + D-Xylulose 5-phosphate (R01641, EC 2.2.1.1). Catalysed by transketolase: tktA.
4) D-Xylulose 5-phosphate <=> D-Ribulose 5-phosphate. D-Ribulose 5-phosphate <=> D-Xylulose 5-phosphate (R01529, EC 5.1.3.1). Catalysed by ribulose-phosphate 3-epimerase: rpe (LMG31886_05200).
5) D-Ribulose 5-phosphate <=> D-Ribose 5-phosphate. D-Ribose 5-phosphate <=> D-Ribulose 5-phosphate (R01056, EC 5.3.1.6). Catalysed by ribose 5-phosphate isomerase A: rpiA (LMG31886_09670); ribose 5-phosphate isomerase B: LMG31886_01860.

[Citrate cycle, first carbon oxidation, oxaloacetate => 2-oxoglutarate (module M00010, complete in this genome)]
1) Oxaloacetate + Acetyl-CoA => Citrate. Citrate + CoA <=> Acetyl-CoA + H2O + Oxaloacetate (R00351, EC 2.3.3.1, 2.3.3.5). Catalysed by citrate synthase: gltA (LMG31886_09920); 2-methylcitrate synthase: prpC_1 (LMG31886_32100).
2) Citrate => Isocitrate. Citrate <=> cis-Aconitate + H2O (R01325, EC 4.2.1.3). Catalysed by aconitate hydratase: acn (LMG31886_24270); aconitate hydratase 2 / 2-methylisocitrate dehydratase: acnB (LMG31886_24240). Then: Isocitrate <=> cis-Aconitate + H2O (R01900, EC 4.2.1.3). Catalysed by aconitate hydratase: acn; aconitate hydratase 2 / 2-methylisocitrate dehydratase: acnB. Alternatively: Citrate <=> Isocitrate (R01324, EC 4.2.1.3). Catalysed by aconitate hydratase: acn; aconitate hydratase 2 / 2-methylisocitrate dehydratase: acnB.
3) Isocitrate => 2-Oxoglutarate. Isocitrate + NADP+ <=> Oxalosuccinate + NADPH + H+ (R01899, EC 1.1.1.42). Catalysed by isocitrate dehydrogenase: icd (LMG31886_39770). Then: Oxalosuccinate <=> 2-Oxoglutarate + CO2 (R00268, EC 1.1.1.42). Catalysed by isocitrate dehydrogenase: icd. Alternatively: Isocitrate + NADP+ <=> 2-Oxoglutarate + CO2 + NADPH + H+ (R00267, EC 1.1.1.42). Catalysed by isocitrate dehydrogenase: icd. Alternatively: Isocitrate + NAD+ <=> 2-Oxoglutarate + CO2 + NADH + H+ (R00709, EC 1.1.1.41). Catalysed by isocitrate dehydrogenase (NAD+): hicd (LMG31886_33000).

[Phenylalanine biosynthesis, chorismate => phenylpyruvate => phenylalanine (module M00024, complete in this genome)]
1) Chorismate <=> Prephenate (R01715, EC 5.4.99.5). Catalysed by chorismate mutase: LMG31886_37340; chorismate mutase / prephenate dehydratase: pheA (LMG31886_26870).
2) Prephenate => Phenylpyruvate. Prephenate <=> Phenylpyruvate + H2O + CO2 (R01373, EC 4.2.1.51, 4.2.1.91). Catalysed by cyclohexadienyl dehydratase: pheC (LMG31886_07080); chorismate mutase / prephenate dehydratase: pheA.
3) Phenylpyruvate => L-Phenylalanine. L-Phenylalanine + 2-Oxoglutarate <=> Phenylpyruvate + L-Glutamate (R00694, EC 2.6.1.57, 2.6.1.9). Catalysed by histidinol-phosphate aminotransferase: hisC_1, hisC_2, hisC_3; aromatic-amino-acid transaminase: tyrB (LMG31886_01010).

[Tyrosine biosynthesis, chorismate => HPP => tyrosine (module M00025, complete in this genome)]
1) Chorismate => Prephenate. Reaction R01715 (LMG31886_37340, pheA), as in step 1 of module M00024.
2) Prephenate => 3-(4-Hydroxyphenyl)pyruvate. Prephenate + NAD+ <=> 3-(4-Hydroxyphenyl)pyruvate + CO2 + NADH + H+ (R01728, EC 1.3.1.12). Catalysed by prephenate dehydrogenase: LMG31886_28040.
3) 3-(4-Hydroxyphenyl)pyruvate => L-Tyrosine. L-Tyrosine + 2-Oxoglutarate <=> 3-(4-Hydroxyphenyl)pyruvate + L-Glutamate (R00734, EC 2.6.1.57, 2.6.1.9). Catalysed by histidinol-phosphate aminotransferase: hisC_1, hisC_2, hisC_3; aromatic-amino-acid transaminase: tyrB.

[Proline biosynthesis, glutamate => proline (module M00015, complete in this genome)]
1) L-Glutamate => L-Glutamyl 5-phosphate. ATP + L-Glutamate <=> ADP + L-Glutamyl 5-phosphate (R00239, EC 2.7.2.11). Catalysed by glutamate 5-kinase: proB (LMG31886_19320).
2) L-Glutamyl 5-phosphate => L-Glutamate 5-semialdehyde. L-Glutamate 5-semialdehyde + Orthophosphate + NADP+ <=> L-Glutamyl 5-phosphate + NADPH + H+ (R03313, EC 1.2.1.41). Catalysed by glutamate-5-semialdehyde dehydrogenase: proA (LMG31886_19330).
3) L-Glutamate 5-semialdehyde => (S)-1-Pyrroline-5-carboxylate. L-Glutamate 5-semialdehyde <=> (S)-1-Pyrroline-5-carboxylate + H2O (R03314). Non-enzymatic.
4) (S)-1-Pyrroline-5-carboxylate => L-Proline. L-Proline + NADP+ <=> (S)-1-Pyrroline-5-carboxylate + NADPH + H+ (R01251, EC 1.5.1.2). Catalysed by pyrroline-5-carboxylate reductase: proC_2 (LMG31886_14270).

[Cysteine biosynthesis, homocysteine + serine => cysteine (module M00338, complete in this genome)]
1) L-Serine + L-Homocysteine => L-Cystathionine. L-Serine + L-Homocysteine <=> L-Cystathionine + H2O (R01290, EC 4.2.1.22). Catalysed by cystathionine beta-synthase: cbs (LMG31886_36930).
2) L-Cystathionine => L-Cysteine. L-Cystathionine + H2O <=> L-Cysteine + Ammonia + 2-Oxobutanoate (R01001, EC 4.4.1.1). Catalysed by cystathionine gamma-lyase: metC (LMG31886_36920).

[Methionine biosynthesis, aspartate => homoserine => methionine (module M00017, partly present)]
1) L-Aspartate => 4-Phospho-L-aspartate. Reaction R00480 (thrA, lysA), as in step 1 of module M00016.
2) 4-Phospho-L-aspartate => L-Aspartate 4-semialdehyde. Reaction R02291 (asd2), as in step 2 of module M00016.
3) L-Aspartate 4-semialdehyde => L-Homoserine. Reaction R01773 (LMG31886_13100, thrA), as in step 3 of module M00018. Alternatively: Reaction R01775 (LMG31886_13100, thrA), as in step 3 of module M00018.
4) L-Homoserine => O-Succinyl-L-homoserine. Succinyl-CoA + L-Homoserine <=> CoA + O-Succinyl-L-homoserine (R01777, EC 2.3.1.46). Catalysed by homoserine O-acetyltransferase/O-succinyltransferase: metXS (LMG31886_13080), LMG31886_19430.
5) O-Succinyl-L-homoserine => L-Cystathionine. O-Succinyl-L-homoserine + L-Cysteine <=> L-Cystathionine + Succinate (R03260, EC 2.5.1.48). Catalysed by cystathionine gamma-synthase: metB (LMG31886_13090).
6) From the product of step 3: L-Homoserine => O-Phospho-L-homoserine. Reaction R01771 (thrB), as in step 4 of module M00018.
7) O-Phospho-L-homoserine => L-Cystathionine. Reaction R13363. No gene is listed for this step.
8) L-Cystathionine => L-Homocysteine. Reaction R01286. No gene is listed for this step.
9) L-Homocysteine => L-Methionine. 5-Methyltetrahydrofolate + L-Homocysteine <=> Tetrahydrofolate + L-Methionine (R00946, EC 2.1.1.13). Catalysed by 5-methyltetrahydrofolate--homocysteine methyltransferase: metH_1 (LMG31886_27670), metH_2 (LMG31886_27680). Alternatively: 5-Methyltetrahydropteroyltri-L-glutamate + L-Homocysteine <=> Tetrahydropteroyltri-L-glutamate + L-Methionine (R04405, EC 2.1.1.14). Catalysed by 5-methyltetrahydropteroyltriglutamate--homocysteine methyltransferase: xecA1 (LMG31886_03740).

[Isoleucine biosynthesis, pyruvate => 2-oxobutanoate (module M00535, partly present)]
1) Pyruvate => (R)-2-Methylmalate. Reaction R07399. No gene is listed for this step.
2) (R)-2-Methylmalate => 2-Methylmaleate. (R)-2-Methylmalate <=> 2-Methylmaleate + H2O (R03896, EC 4.2.1.35). Catalysed by 3-isopropylmalate/(R)-2-methylmalate dehydratase large subunit: leuC (LMG31886_09120); 3-isopropylmalate/(R)-2-methylmalate dehydratase small subunit: leuD1 (LMG31886_09130).
3) 2-Methylmaleate => D-erythro-3-Methylmalate. 2-Methylmaleate + H2O <=> D-erythro-3-Methylmalate (R03898, EC 4.2.1.35). Catalysed by 3-isopropylmalate/(R)-2-methylmalate dehydratase large subunit: leuC; 3-isopropylmalate/(R)-2-methylmalate dehydratase small subunit: leuD1.
4) D-erythro-3-Methylmalate => 2-Oxobutanoate. 2-Oxobutanoate + CO2 + NADH + H+ <=> D-erythro-3-Methylmalate + NAD+ (R00994, EC 1.1.1.85). Catalysed by 3-isopropylmalate dehydrogenase: leuB (LMG31886_09140).

[Serine biosynthesis, glycerate-3P => serine (module M00020, partly present)]
1) 3-Phospho-D-glycerate <=> 3-Phosphonooxypyruvate. 3-Phospho-D-glycerate + NAD+ <=> 3-Phosphonooxypyruvate + NADH + H+ (R01513, EC 1.1.1.95). Catalysed by D-3-phosphoglycerate dehydrogenase / 2-oxoglutarate reductase: ghrB_1 (LMG31886_00210), serA (LMG31886_24600).
2) 3-Phosphonooxypyruvate <=> O-Phospho-L-serine. O-Phospho-L-serine + 2-Oxoglutarate <=> 3-Phosphonooxypyruvate + L-Glutamate (R04173, EC 2.6.1.52). Catalysed by phosphoserine aminotransferase: serC (LMG31886_26880).
3) O-Phospho-L-serine => L-Serine. Reaction R00582. No gene is listed for this step.

[Further reactions]
* L-Threonine => 2-Oxobutanoate. L-Threonine <=> 2-Oxobutanoate + Ammonia (R00996, EC 4.3.1.19). Catalysed by threonine dehydratase: thadh (LMG31886_04270), LMG31886_09160.
* L-Methionine => S-Adenosyl-L-methionine. Orthophosphate + Diphosphate + S-Adenosyl-L-methionine <=> ATP + L-Methionine + H2O (R00177, EC 2.5.1.6). Catalysed by S-adenosylmethionine synthetase: metK (LMG31886_35160).
* N-Acetylornithine => L-Ornithine. N-Acetylornithine + H2O <=> Acetate + L-Ornithine (R00669, EC 3.5.1.16). Catalysed by acetylornithine deacetylase: argE'.
* L-Arginine => L-Ornithine + Urea. L-Arginine + H2O <=> L-Ornithine + Urea (R00551, EC 3.5.3.1). Catalysed by arginase: LMG31886_10940, rocF (LMG31886_41150).
* D-Fructose 6-phosphate <=> D-Fructose 1,6-bisphosphate. ATP + D-Fructose 6-phosphate <=> ADP + D-Fructose 1,6-bisphosphate (R00756, EC 2.7.1.11). Catalysed by ATP-dependent phosphofructokinase / diphosphate-dependent phosphofructokinase: pfp (LMG31886_09370).
* D-Fructose 1,6-bisphosphate <=> D-Glyceraldehyde 3-phosphate. D-Fructose 1,6-bisphosphate <=> Glycerone phosphate + D-Glyceraldehyde 3-phosphate (R01068, EC 4.1.2.13). Catalysed by fructose-bisphosphate aldolase, class I: fda (LMG31886_10410).
* Prephenate => L-Arogenate. Oxaloacetate + L-Arogenate <=> L-Aspartate + Prephenate (R01731, EC 2.6.1.57). Catalysed by aromatic-amino-acid transaminase: tyrB.
* L-Arogenate => L-Phenylalanine. L-Arogenate <=> L-Phenylalanine + H2O + CO2 (R00691, EC 4.2.1.51, 4.2.1.91). Catalysed by cyclohexadienyl dehydratase: pheC; chorismate mutase / prephenate dehydratase: pheA.
* O-Acetyl-L-serine + Hydrogen sulfide => L-Cysteine. O-Acetyl-L-serine + Hydrogen sulfide <=> L-Cysteine + Acetate (R00897, EC 2.5.1.47). Catalysed by cysteine synthase: dcsD (LMG31886_10440), sbnA (LMG31886_37160).
* D-Ribose 5-phosphate => 5-Phospho-alpha-D-ribose 1-diphosphate. ATP + D-Ribose 5-phosphate <=> AMP + 5-Phospho-alpha-D-ribose 1-diphosphate (R01049, EC 2.7.6.1). Catalysed by ribose-phosphate pyrophosphokinase: prs (LMG31886_33970).
* 3-Methyl-2-oxobutanoic acid => alpha-Isopropylmalate. alpha-Isopropylmalate + CoA <=> Acetyl-CoA + 3-Methyl-2-oxobutanoic acid + H2O (R01213, EC 2.3.3.13). Catalysed by 2-isopropylmalate synthase: leuA (LMG31886_09150).
* alpha-Isopropylmalate => (2R,3S)-3-Isopropylmalate. (2R,3S)-3-Isopropylmalate <=> alpha-Isopropylmalate (R10170, EC 4.2.1.33). Catalysed by 3-isopropylmalate/(R)-2-methylmalate dehydratase large subunit: leuC; 3-isopropylmalate/(R)-2-methylmalate dehydratase small subunit: leuD1.
* (2R,3S)-3-Isopropylmalate => 4-Methyl-2-oxopentanoate. (2R,3S)-3-Isopropylmalate + NAD+ <=> 4-Methyl-2-oxopentanoate + CO2 + NADH + H+ (R10052, EC 1.1.1.85). Catalysed by 3-isopropylmalate dehydrogenase: leuB.
* L-Aspartate => L-Asparagine. ATP + L-Aspartate + L-Glutamine + H2O <=> AMP + Diphosphate + L-Asparagine + L-Glutamate (R00578, EC 6.3.5.4). Catalysed by asparagine synthase (glutamine-hydrolysing): LMG31886_06860, asnB_1 (LMG31886_28330), asnB_2 (LMG31886_28760).
* L-Glutamate => L-Glutamine. ATP + L-Glutamate + Ammonia <=> ADP + Orthophosphate + L-Glutamine (R00253, EC 6.3.1.2). Catalysed by glutamine synthetase: glnA (LMG31886_02230), puuA_1 (LMG31886_18170), puuA_2 (LMG31886_18190).
* L-Glutamine => L-Glutamate. 2 L-Glutamate + NADP+ <=> L-Glutamine + 2-Oxoglutarate + NADPH + H+ (R00114, EC 1.4.1.13). Catalysed by glutamate synthase (NADPH) large chain: gltB (LMG31886_00340); glutamate synthase (NADPH) small chain: gltD (LMG31886_00330).
* L-Threonine <=> Glycine. L-Threonine <=> Glycine + Acetaldehyde (R00751, EC 4.1.2.48). Catalysed by threonine aldolase: ltaE (LMG31886_05240).
* Glycine <=> L-Serine. 5,10-Methylenetetrahydrofolate + Glycine + H2O <=> Tetrahydrofolate + L-Serine (R00945, EC 2.1.2.1). Catalysed by glycine hydroxymethyltransferase: glyA (LMG31886_36030).
* L-Serine => Pyruvate. L-Serine <=> Pyruvate + Ammonia (R00220, EC 4.3.1.17, 4.3.1.19). Catalysed by L-serine dehydratase: tdcG (LMG31886_13120); threonine dehydratase: thadh, LMG31886_09160.
* 2-Oxoglutarate <=> L-Glutamate. L-Alanine + 2-Oxoglutarate <=> Pyruvate + L-Glutamate (R00258, EC 2.6.1.2). Catalysed by alanine-synthesizing transaminase: alaA (LMG31886_08780).
* (S)-1-Pyrroline-5-carboxylate => L-Proline. L-Proline + NAD+ <=> (S)-1-Pyrroline-5-carboxylate + NADH + H+ (R01248, EC 1.5.1.2). Catalysed by pyrroline-5-carboxylate reductase: proC_2.
* O-Phospho-L-serine => L-Cysteine. O-Phospho-L-serine + Hydrogen sulfide <=> L-Cysteine + Orthophosphate (R07274, EC 2.5.1.47). Catalysed by cysteine synthase: dcsD, sbnA.
* L-Phenylalanine => L-Tyrosine. Tetrahydrobiopterin + L-Phenylalanine + Oxygen <=> Dihydrobiopterin + L-Tyrosine + H2O (R01795, EC 1.14.16.1). Catalysed by phenylalanine-4-hydroxylase: phhA (LMG31886_01940).
* L-Histidinol => L-Histidine. L-Histidinol + 2 NAD+ + H2O <=> L-Histidine + 2 NADH + 2 H+ (R01158, EC 1.1.1.23). Catalysed by histidinol dehydrogenase: hisD.
* L-Leucine <=> 4-Methyl-2-oxopentanoate. L-Leucine + 2-Oxoglutarate <=> 4-Methyl-2-oxopentanoate + L-Glutamate (R01090, EC 2.6.1.42). Catalysed by branched-chain amino acid aminotransferase: ilvE.

[Modules complete in this genome]
* Valine/isoleucine biosynthesis, pyruvate => valine / 2-oxobutanoate => isoleucine (M00019)
* Shikimate pathway, phosphoenolpyruvate + erythrose-4P => chorismate (M00022)
* Tryptophan biosynthesis, chorismate => tryptophan (M00023)
* Phenylalanine biosynthesis, chorismate => phenylpyruvate => phenylalanine (M00024)
* Tyrosine biosynthesis, chorismate => HPP => tyrosine (M00025)
* Histidine biosynthesis, PRPP => histidine (M00026)
* Ornithine biosynthesis, glutamate => ornithine (M00028)
* Cysteine biosynthesis, homocysteine + serine => cysteine (M00338)
* Citrate cycle, first carbon oxidation, oxaloacetate => 2-oxoglutarate (M00010)
* Glycolysis, core module involving three-carbon compounds (M00002)
* PRPP biosynthesis, ribose-5P => PRPP (M00005)
* Pentose phosphate pathway, non-oxidative phase, fructose-6P => ribose-5P (M00007)
* Proline biosynthesis, glutamate => proline (M00015)
* Lysine biosynthesis, succinyl-DAP pathway, aspartate => lysine (M00016)
* Threonine biosynthesis, aspartate => homoserine => threonine (M00018)
* Isoleucine biosynthesis, threonine => 2-oxobutanoate => isoleucine (M00570)
* Leucine biosynthesis, 2-oxoisovalerate => 2-oxoisocaproate (M00432)
* Arginine biosynthesis, glutamate => acetylcitrulline => arginine (M00845)
